Cardiolipin Biosynthesis CL(10:0/11:0/i-16:0/21:0) (SMP0176340, PW178032)

Organism: Homo sapiens
Category: Metabolic

Description:
Cardiolipin (CL) is an important component of the inner mitochondrial membrane where it constitutes about 20% of the total lipid composition. It is essential for the optimal function of numerous enzymes that are involved in mitochondrial energy metabolism (Wikipedia). Cardiolipin biosynthesis occurs mainly in the mitochondria, but there also exists an alternative synthesis route for CDP-diacylglycerol that takes place in the endoplasmic reticulum. This second route may supplement this pathway. All membrane-localized enzymes are coloured dark green in the image. First, dihydroxyacetone phosphate (or glycerone phosphate) from glycolysis is used by the cytosolic enzyme glycerol-3-phosphate dehydrogenase [NAD(+)] to synthesize sn-glycerol 3-phosphate. Second, the mitochondrial outer membrane enzyme glycerol-3-phosphate acyltransferase esterifies an acyl-group to the sn-1 position of sn-glycerol 3-phosphate to form 1-acyl-sn-glycerol 3-phosphate (lysophosphatidic acid or LPA). Third, the enzyme 1-acyl-sn-glycerol-3-phosphate acyltransferase converts LPA into phosphatidic acid (PA or 1,2-diacyl-sn-glycerol 3-phosphate) by esterifying an acyl-group to the sn-2 position of the glycerol backbone. PA is then transferred to the inner mitochondrial membrane to continue cardiolipin synthesis. Fourth, magnesium-dependent phosphatidate cytidylyltransferase catalyzes the conversion of PA into CDP-diacylglycerol. Fifth, CDP-diacylglycerol--glycerol-3-phosphate 3-phosphatidyltransferase synthesizes phosphatidylglycerophosphate (PGP). Sixth, phosphatidylglycerophosphatase and protein-tyrosine phosphatase dephosphorylates PGP to form phosphatidylglycerol (PG). Last, cardiolipin synthase catalyzes the synthesis of cardiolipin by transferring a phosphatidyl group from a second CDP-diacylglycerol to PG. It requires a divalent metal cation cofactor.

References:
PMID 16678169, PMID 21173190, PMID 22409430, PMID 18238778, PMID 24549054, PMID 7772607, PMID 14702039, PMID 17974005